# Glycine, serine and threonine metabolism - Providencia stuartii ATCC 33672
KEGG pathway psx00260
Organism: Providencia stuartii ATCC 33672 (Prokaryotes > Bacteria > Enterobacteria > Providencia)
Projected from a reference pathway through KEGG orthologs, so not all of it need apply to this organism.
Class: Metabolism > Amino acid metabolism

Threonine biosynthesis, aspartate => homoserine => threonine (module M00018, complete in this genome):
(1) L-Aspartate => 4-Phospho-L-aspartate. ATP + L-Aspartate <=> ADP + 4-Phospho-L-aspartate (R00480, EC 2.7.2.4). Catalysed by aspartate kinase: DR96_1500; bifunctional aspartokinase / homoserine dehydrogenase 1: thrA (DR96_1797); bifunctional aspartokinase / homoserine dehydrogenase 2: metL (DR96_955).
(2) 4-Phospho-L-aspartate => L-Aspartate 4-semialdehyde. L-Aspartate 4-semialdehyde + Orthophosphate + NADP+ <=> 4-Phospho-L-aspartate + NADPH + H+ (R02291, EC 1.2.1.11). Catalysed by aspartate-semialdehyde dehydrogenase: asd (DR96_1104).
(3) L-Aspartate 4-semialdehyde <=> L-Homoserine. L-Homoserine + NAD+ <=> L-Aspartate 4-semialdehyde + NADH + H+ (R01773, EC 1.1.1.3). Catalysed by bifunctional aspartokinase / homoserine dehydrogenase 1: thrA; bifunctional aspartokinase / homoserine dehydrogenase 2: metL. Alternatively: L-Homoserine + NADP+ <=> L-Aspartate 4-semialdehyde + NADPH + H+ (R01775, EC 1.1.1.3). Catalysed by bifunctional aspartokinase / homoserine dehydrogenase 1: thrA; bifunctional aspartokinase / homoserine dehydrogenase 2: metL.
(4) L-Homoserine => O-Phospho-L-homoserine. ATP + L-Homoserine <=> ADP + O-Phospho-L-homoserine (R01771, EC 2.7.1.39). Catalysed by homoserine kinase: thrB (DR96_1798).
(5) O-Phospho-L-homoserine => L-Threonine. O-Phospho-L-homoserine + H2O <=> L-Threonine + Orthophosphate (R01466, EC 4.2.3.1). Catalysed by threonine synthase: thrC (DR96_1799).

Serine biosynthesis, glycerate-3P => serine (module M00020, complete in this genome):
(1) 3-Phospho-D-glycerate <=> 3-Phosphonooxypyruvate. 3-Phospho-D-glycerate + NAD+ <=> 3-Phosphonooxypyruvate + NADH + H+ (R01513, EC 1.1.1.95). Catalysed by D-3-phosphoglycerate dehydrogenase / 2-oxoglutarate reductase: serA (DR96_3888).
(2) 3-Phosphonooxypyruvate <=> O-Phospho-L-serine. O-Phospho-L-serine + 2-Oxoglutarate <=> 3-Phosphonooxypyruvate + L-Glutamate (R04173, EC 2.6.1.52). Catalysed by phosphoserine aminotransferase: serC (DR96_2393).
(3) O-Phospho-L-serine => L-Serine. O-Phospho-L-serine + H2O <=> L-Serine + Orthophosphate (R00582, EC 3.1.3.3). Catalysed by phosphoserine phosphatase: serB (DR96_1785).

Betaine biosynthesis, choline => betaine (module M00555, complete in this genome):
(1) Choline => Betaine aldehyde. Choline + Acceptor <=> Betaine aldehyde + Reduced acceptor (R01025, EC 1.1.99.1). Catalysed by choline dehydrogenase: betA (DR96_2630).
(2) Betaine aldehyde => Betaine. Betaine aldehyde + NAD+ + H2O <=> Betaine + NADH + 2 H+ (R02565, EC 1.2.1.8). Catalysed by betaine-aldehyde dehydrogenase: betB (DR96_2629). Alternatively: Betaine aldehyde + NADP+ + H2O <=> Betaine + NADPH + 2 H+ (R02566, EC 1.2.1.8). Catalysed by betaine-aldehyde dehydrogenase: betB.

Glycine cleavage system (module M00621, complete in this genome):
(1) Glycine + Lipoylprotein <=> [Protein]-S8-aminomethyldihydrolipoyllysine + CO2 (R03425, EC 1.4.4.2). Catalysed by glycine cleavage system P protein (glycine dehydrogenase): gcvP (DR96_3879).
(2) [Protein]-S8-aminomethyldihydrolipoyllysine + Tetrahydrofolate <=> Dihydrolipoylprotein + 5,10-Methylenetetrahydrofolate + Ammonia (R04125, EC 2.1.2.10). Catalysed by glycine cleavage system T protein (aminomethyltransferase): gcvT (DR96_3881).
(3) Dihydrolipoylprotein => Lipoylprotein. Dihydrolipoylprotein + NAD+ <=> Lipoylprotein + NADH + H+ (R03815, EC 1.8.1.4). Catalysed by dihydrolipoyl dehydrogenase: lpdA (DR96_3910).
(4) From the substrate of step 2: Glycine + Tetrahydrofolate => Ammonia + 5,10-Methylenetetrahydrofolate. Glycine + Tetrahydrofolate + NAD+ <=> 5,10-Methylenetetrahydrofolate + Ammonia + CO2 + NADH + H+ (R01221, EC 1.4.1.27). Catalysed by glycine cleavage system P protein (glycine dehydrogenase): gcvP; dihydrolipoyl dehydrogenase: lpdA; glycine cleavage system T protein (aminomethyltransferase): gcvT; glycine cleavage system H protein: gcvH (DR96_3880).

Further reactions:
* Glycine <=> L-Serine. 5,10-Methylenetetrahydrofolate + Glycine + H2O <=> Tetrahydrofolate + L-Serine (R00945, EC 2.1.2.1). Catalysed by glycine hydroxymethyltransferase: glyA (DR96_3780).
* L-Serine => Pyruvate. L-Serine <=> Pyruvate + Ammonia (R00220, EC 4.3.1.17, 4.3.1.19). Catalysed by L-serine dehydratase: DR96_2337, DR96_3327; threonine dehydratase: ilvA (DR96_859).
* L-Serine + L-Homocysteine => L-Cystathionine. L-Serine + L-Homocysteine <=> L-Cystathionine + H2O (R01290, EC 4.2.1.22). Catalysed by cystathionine beta-synthase: DR96_1124.
* L-Threonine <=> Glycine. L-Threonine <=> Glycine + Acetaldehyde (R00751, EC 4.1.2.48). Catalysed by threonine aldolase: DR96_3097, DR96_3173.
* Glycine <=> L-2-Amino-3-oxobutanoic acid. Acetyl-CoA + Glycine <=> CoA + L-2-Amino-3-oxobutanoic acid (R00371, EC 2.3.1.29). Catalysed by glycine C-acetyltransferase: kbl (DR96_1031).
* Glycine <=> L-Allothreonine. L-Allothreonine <=> Glycine + Acetaldehyde (R06171, EC 4.1.2.48). Catalysed by threonine aldolase: DR96_3097, DR96_3173.
* L-Allothreonine => L-2-Amino-3-oxobutanoic acid. L-Allothreonine + NADP+ <=> L-2-Amino-3-oxobutanoic acid + NADPH + H+ (R10851, EC 1.1.1.381). Catalysed by 3-hydroxy acid dehydrogenase / malonic semialdehyde reductase: ydfG (DR96_3203).
* L-Threonine => 2-Oxobutanoate. L-Threonine <=> 2-Oxobutanoate + Ammonia (R00996, EC 4.3.1.19). Catalysed by threonine dehydratase: ilvA.
* L-Threonine => L-2-Amino-3-oxobutanoic acid. L-Threonine + NAD+ <=> L-2-Amino-3-oxobutanoic acid + NADH + H+ (R01465, EC 1.1.1.103). Catalysed by threonine 3-dehydrogenase: tdh (DR96_1030).
* L-Serine <=> D-Serine (R00589, EC 5.1.1.10). Catalysed by amino-acid racemase: DR96_2862; amino-acid racemase: alr (DR96_3338).
* L-Serine => L-Cysteine. L-Serine + Hydrogen sulfide <=> L-Cysteine + H2O (R00891, EC 4.2.1.22). Catalysed by cystathionine beta-synthase: DR96_1124.
* L-Serine => Phosphatidylserine. CDP-diacylglycerol + L-Serine <=> CMP + Phosphatidylserine (R01800, EC 2.7.8.8). Catalysed by CDP-diacylglycerol---serine O-phosphatidyltransferase: pssA (DR96_2106).
* L-Serine => L-Tryptophan. L-Serine + Indoleglycerol phosphate <=> L-Tryptophan + D-Glyceraldehyde 3-phosphate + H2O (R02722, EC 4.2.1.20). Catalysed by tryptophan synthase alpha chain: trpA (DR96_3255); tryptophan synthase beta chain: trpB (DR96_3254).
* D-Glycerate <=> Hydroxypyruvate. D-Glycerate + NAD+ <=> Hydroxypyruvate + NADH + H+ (R01388, EC 1.1.1.81). Catalysed by glyoxylate/hydroxypyruvate reductase: ghrA (DR96_2931).
* D-Glycerate <=> Hydroxypyruvate. D-Glycerate + NADP+ <=> Hydroxypyruvate + NADPH + H+ (R01392, EC 1.1.1.79, 1.1.1.81). Catalysed by glyoxylate/hydroxypyruvate reductase: ghrA.
* D-Glycerate => 2-Phospho-D-glycerate. D-Glycerate + ATP <=> 2-Phospho-D-glycerate + ADP (R08572, EC 2.7.1.165). Catalysed by glycerate 2-kinase: glxK (DR96_565).
* 2-Phospho-D-glycerate <=> 3-Phospho-D-glycerate (R01518, EC 5.4.2.11). Catalysed by 2,3-bisphosphoglycerate-dependent phosphoglycerate mutase: gpmA (DR96_2234); 2,3-bisphosphoglycerate-dependent phosphoglycerate mutase: DR96_1793.

Modules complete in this genome:
* Serine biosynthesis, glycerate-3P => serine (M00020)
* Threonine biosynthesis, aspartate => homoserine => threonine (M00018)
* Betaine biosynthesis, choline => betaine (M00555)
* Glycine cleavage system (M00621)
